# Selenocompound metabolism - Devosia sp. I507
KEGG pathway dei00450
Organism: Devosia sp. I507 (Prokaryotes > Bacteria > Alphaproteobacteria > Devosia)
Derived from the reference map by orthology, which does not show that the pathway is active here.
Class: Metabolism > Metabolism of other amino acids

[Reactions]
- L-Selenocysteine => L-Alanine + Hydrogen selenide. L-Selenocysteine + Reduced acceptor <=> Hydrogen selenide + L-Alanine + Acceptor (R03599, EC 4.4.1.16). Catalysed by cysteine desulfurase / selenocysteine lyase: C4375_18340.
- Selenate => Adenylyl selenate. ATP + Selenate <=> Diphosphate + Adenylyl selenate (R04929, EC 2.7.7.4). Catalysed by bifunctional enzyme CysN/CysC: C4375_16140; sulfate adenylyltransferase subunit 2: C4375_16135.
- L-Selenocystathionine => Selenohomocysteine. L-Selenocystathionine + H2O <=> Selenohomocysteine + Ammonia + Pyruvate (R04941, EC 4.4.1.13). Catalysed by cysteine-S-conjugate beta-lyase: metC (C4375_18695).
- Selenohomocysteine => L-Selenomethionine. Selenohomocysteine + 5-Methyltetrahydropteroyltri-L-glutamate <=> L-Selenomethionine + Tetrahydropteroyltri-L-glutamate (R09365, EC 2.1.1.13, 2.1.1.14). Catalysed by 5-methyltetrahydrofolate--homocysteine methyltransferase: C4375_17890; 5-methyltetrahydropteroyltriglutamate--homocysteine methyltransferase: C4375_00815.
- L-Selenomethionine => Selenomethionyl-tRNA(Met). ATP + L-Selenomethionine + tRNA(Met) <=> AMP + Diphosphate + Selenomethionyl-tRNA(Met) (R04773, EC 6.1.1.10). Catalysed by methionyl-tRNA synthetase: C4375_17865.
- Selenite => Hydrogen selenide. Hydrogen selenide + 3 NADP+ + 3 H2O <=> Selenite + 3 NADPH + 5 H+ (R03596, EC 1.8.1.9). Catalysed by thioredoxin reductase (NADPH): trxB (C4375_13775), C4375_15190.
- Methylselenic acid => Methaneselenol. 2 NADPH + 2 H+ + Methylselenic acid <=> 2 NADP+ + 2 H2O + Methaneselenol (R09372, EC 1.8.1.9). Catalysed by thioredoxin reductase (NADPH): trxB, C4375_15190.
